# Homologous recombination - Thermosipho sp. 1063
KEGG pathway thp03440
Organism: Thermosipho sp. 1063 (Prokaryotes > Bacteria > Thermotogota > Thermosipho)
Genes are placed on KEGG's reference pathway by orthology. The organism may not use every step.
Class: Genetic Information Processing > Replication and repair

Genes
BG95_02630: single-stranded DNA exonuclease RecJ [K07462; EC 3.1.-.-]
BG95_03755: single-stranded DNA-binding protein [K03111]
BG95_06600: recombinase RecA [K03553]
BG95_01125: DNA polymerase [K02335; EC 2.7.7.7]
BG95_05295: ATP-dependent DNA helicase RuvA [K03550]
BG95_08215: ATP-dependent DNA helicase RuvB [K03551; EC 5.6.2.4]
BG95_05925: Holliday junction resolvase [K01159; EC 3.1.21.10]
BG95_01300: helicase [K03655; EC 5.6.2.4]
BG95_08145: DNA polymerase [K02337; EC 2.7.7.7]
polC (BG95_05930): DNA polymerase III PolC [K03763; EC 2.7.7.7]
BG95_06140: DNA polymerase III subunit beta [K02338; EC 2.7.7.7]
BG95_07740: DNA polymerase III subunits gamma and tau [K02343; EC 2.7.7.7]
BG95_06565: DNA polymerase III subunit delta [K02340; EC 2.7.7.7]
BG95_01035: DNA polymerase III subunit gamma/tau [K02341; EC 2.7.7.7]
BG95_03150: DNA polymerase III subunit epsilon [K02342; EC 2.7.7.7]
BG95_02500: primosomal protein N' [K04066; EC 5.6.2.4]
